One subsystem of AGORA2 Aeromonas hydrophila 187, a genome-scale metabolic model of Aeromonas hydrophila 187, version 2.01: 3 reactions and 8 genes.

- 2 H+ + 2 superoxide => Hydrogen peroxide + O2 in the cytosol. Superoxide Dismutase (EC 1.15.1.1), encoded by F880_RS0120875 or F880_RS0100460. KEGG R00275; MetaNetX MNXR104498.
- Hydrogen peroxide + Reduced thioredoxin => 2 H2O + Oxidized thioredoxin in the cytosol. hydrogen peroxide reductase (thioredoxin) (EC 1.11.1.7), encoded by F880_RS0112910 or WP_017781718.1 or F880_RS0105195 or F880_RS0117830 or WP_005298668.1. MetaNetX MNXR84323.
- 2 Hydrogen peroxide => 2 H2O + O2 in the cytosol. Hydrogen-Peroxide:Hydrogen-Peroxide Oxidoreductase Ec:1.11.1.6, encoded by F880_RS0114255 or F880_RS0114255. MetaNetX MNXR1045.

Genes: F880_RS0120875, F880_RS0100460, F880_RS0112910, WP_017781718.1, F880_RS0105195, F880_RS0117830, WP_005298668.1, F880_RS0114255

Subsystem: ROS detoxification